One subsystem of Path2Models BMID000000140737, a genome-scale metabolic model of Prosthecochloris vibrioformis (strain DSM 265): 4 reactions and 1 gene.
The model assigns no subsystems; reactions are grouped by the KEGG pathway of their KEGG reaction, so a group may be only a fragment of its pathway. Arrows are two-way because the pipeline did not curate directions.

1. L-3-Aminobutyryl-CoA ammonia-lyase, EC 4.3.1.14
   NH4(+) + crotonoyl-CoA(4-) <=> L-3-aminobutanoyl-CoA(3-)  (intracellular)
   KEGG R03030

2. L-erythro-3,5-diaminohexanoate:NAD+ oxidoreductase (deaminating), EC 1.4.1.11, 1.4.1.-
   H(+) + NADH(2-) + NH4(+) + (5S)-5-amino-3-oxohexanoic acid zwitterion <=> (3S,5S)-3,5-diammoniohexanoate + H2O + NAD(+)  (intracellular)
   KEGG R03349

3. (3S)-3,6-Diaminohexanoate 5,6-aminomutase, EC 5.4.3.3
   (3S)-3,6-diammoniohexanoate <=> (3S,5S)-3,5-diammoniohexanoate  (intracellular)
   KEGG R03275

4. L-Lysine 2,3-aminomutase, EC 5.4.3.2
   L-lysinium(1+) <=> (3S)-3,6-diammoniohexanoate  (intracellular)
   Genes: MetaCyc_GHNQ_1405_MONOMER
   KEGG R00461

Subsystem: Lysine degradation